gondoate biosynthesis (anaerobic) in an organism or community that the file does not name
Subsystem of output_orthofinder_from_IAI1 (PaulineGHG/aucomana), a genome-scale metabolic model of an organism or community that the file does not name. It holds 4 reactions and 6 genes.

reaction | equation | compartment | EC | gene rule | PMID
3-oxoacyl-[acyl-carrier-protein] synthase I | an oleoyl-[acp] + a malonyl-[acp] + H+ -> an (11Z)-3-oxo-icos-11-enoyl-[acp] + a soluble [acyl-carrier protein] + CO2 | cytosol | - | (UTI89_C1216) or (UTI89_C2608) or (UTI89_C1221) | -
3-oxoacyl-[acyl-carrier-protein] reductase | an (11Z)-3-oxo-icos-11-enoyl-[acp] + NADPH + H+ -> a (3R,11Z)-3-hydroxy-icos-11-enoyl-[acp] + NADP+ | cytosol | - | UTI89_C1218 | -
beta-hydroxydecanoyl thioester dehydrase | a (3R,11Z)-3-hydroxy-icos-11-enoyl-[acp] -> a (2E,11Z)-icosa-2,11-dienoyl-[acp] + H2O | cytosol | - | UTI89_C1019 | -
enoyl-[acyl-carrier-protein] reductase, NADH-dependent | a (2E,11Z)-icosa-2,11-dienoyl-[acp] + NADH + H+ -> a gondoyl-[acp] + NAD+ | cytosol | - | UTI89_C1561 | -